A KEGG organism pathway
Organism: Streptococcus mutans UA159-FR (Prokaryotes > Bacteria > Bacilli > Streptococcus)
Genes are placed on KEGG's reference pathway by orthology. The organism may not use every step.

## Genes
- mraY (SMUFR_0391): phospho-N-acetylmuramoyl-pentapeptide-transferase [K01000; EC 2.7.8.13]
- alr (SMUFR_1598): alanine racemase [K01775; EC 5.1.1.1]
- SMUFR_0520: D-alanine-D-alanine ligase [K01921; EC 6.3.2.4]
- murF (SMUFR_0523): UDP-N-acetylmuramoyl-tripeptide--D-alanyl-D-alanine ligase [K01929; EC 6.3.2.10]
- murG (SMUFR_0474): UDP-N-acetylglucosamine--N-acetylmuramyl-(pentapeptide) pyrophosphoryl-undecaprenol N-acetylglucosamine transferase [K02563; EC 2.4.1.227]
- SMUFR_0063: zinc D-Ala-D-Ala carboxypeptidase [K07260; EC 3.4.17.14]

The pathway described above: Vancomycin resistance - Streptococcus mutans UA159-FR
KEGG pathway smua01502
Class: Human Diseases > Drug resistance: antimicrobial

Vancomycin (VCM) is a glycopeptide antibiotic agent that inhibits the synthesis of peptidolgycan in the production of bacterial cell walls. It is active in most Gram-positive bacteria and acts by binding to the D-Ala-D-Ala C-terminus of pentapeptide, thus blocking the addition of subunits to the peptidoglycan backbone. The resistance to VCM was first described among enterococci in the late 1980s in Europe. Subsequently, vancomycin-resistant enteococci (VRE) have been observed in many countries. The genes encoding resistance are carried on plasmids that can tranfer themselves from cell to cell and on tranponsons that can jump from plamids to the chromosome. Up to now, at least six resistance operon types are characterized, namely VanA, VanB, VanC, VanD, VanE and VanG. The VanA and VanB operons are detected on plasmids or in the chromosome, whereas the rest are found in the chromosome. In addition, Streptomyces, which is non-pathogenic, non-glycopeptide-producing actinomycete, also shows high-level resistance to VCM. In Streptomyces, novel genes (vanK and vanJ) are characterized with no counterparts found in the resistance clusters of pathogenic bacteria. The expression of vancomycin resistance pathway is induced by the VanS-VanR two component system, and D-Ala-D-Lac or D-Ala-D-Ser dipsipeptides are formed in place of D-Ala-D-Ala dipeptide. Thus, VCM cannot bind to pentadepsipeptide[D-Lac] or pentadepsipeptide[D-Ser]. The D-Ala-D-Lac variation shows high levels of resistance to VCM, especially in VanA type, wheras the D-Ala-D-Ser variation shows low levels of resistance. The modified pepidoglycan can interact with cross-linking enzymes (PBPs), thus cell wall is successfully formed.
